Pathway: Tryptophan metabolism - Corynebacterium pseudotuberculosis 267
KEGG pathway cor00380
Organism: Corynebacterium pseudotuberculosis 267 (Prokaryotes > Bacteria > Actinomycetota > Corynebacterium)
Genes are placed on KEGG's reference pathway by orthology. The organism may not use every step.
Class: Metabolism > Amino acid metabolism

[Reactions]
  3-Hydroxyanthranilate => Cinnavalininate. 2 3-Hydroxyanthranilate + 4 Oxygen <=> Cinnavalininate + 2 Superoxide + 2 Hydrogen peroxide + 2 H+ (R02670, EC 1.11.1.6). Catalysed by catalase: katA (Cp267_0184).
  2-Oxoadipate => Glutaryl-CoA. 2-Oxoadipate + CoA + NAD+ <=> Glutaryl-CoA + CO2 + NADH + H+ (R01933, EC 1.2.1.-). Catalysed by dihydrolipoyl dehydrogenase: lpd (Cp267_0254).
